# Metabolic pathways - Sorangium cellulosum So0157-2 (part 6 of 9)
KEGG pathway scu01100
Organism: Sorangium cellulosum So0157-2 (Prokaryotes > Bacteria > Myxococcota > Sorangium)
The steps and any description are KEGG's general ones. This genome's genes are matched to them by orthology.

Further reactions
* (Gal)1 (GlcNAc)2 (S)2 <=> (Gal)1 (GlcNAc)1 (S)1. G13073 + H2O <=> G01391 + N-Acetyl-D-glucosamine 6-sulfate (R07810, EC 3.2.1.52). Catalysed by hexosaminidase: SCE1572_16160.
* 7,8-Dihydroneopterin 3'-triphosphate <=> 6-Pyruvoyltetrahydropterin. 7,8-Dihydroneopterin 3'-triphosphate <=> 6-Pyruvoyltetrahydropterin + Triphosphate (R04286, EC 4.2.3.12). Catalysed by 6-pyruvoyltetrahydropterin/6-carboxytetrahydropterin synthase: SCE1572_34050, SCE1572_46590.
* L-Tyrosine <=> Tyramine. L-Tyrosine <=> Tyramine + CO2 (R00736, EC 4.1.1.28). Catalysed by aromatic-L-amino-acid/L-tryptophan decarboxylase: SCE1572_31205.
* Ammonia <=> L-Glutamine. ATP + L-Glutamate + Ammonia <=> ADP + Orthophosphate + L-Glutamine (R00253, EC 6.3.1.2). Catalysed by glutamine synthetase: SCE1572_23715, SCE1572_42055.
* (2R)-3-Sulfolactate <=> 3-Sulfopyruvate. (2R)-3-Sulfolactate + NAD+ <=> 3-Sulfopyruvate + NADH + H+ (R07136, EC 1.1.1.37). Catalysed by malate dehydrogenase: SCE1572_07600.
* 3-Sulfopyruvate <=> Sulfoacetaldehyde. 3-Sulfopyruvate <=> Sulfoacetaldehyde + CO2 (R05774, EC 4.1.1.79). Catalysed by sulfopyruvate decarboxylase subunit alpha: SCE1572_42555; sulfopyruvate decarboxylase subunit beta: SCE1572_42560.
* L-Aspartate 4-semialdehyde <=> L-2,4-Diaminobutanoate. L-Glutamate + L-Aspartate 4-semialdehyde <=> 2-Oxoglutarate + L-2,4-Diaminobutanoate (R06977, EC 2.6.1.76). Catalysed by diaminobutyrate-2-oxoglutarate transaminase: SCE1572_25070, SCE1572_25075, SCE1572_48180.
* D-Mannonate <=> 2-Dehydro-3-deoxy-D-gluconate. D-Mannonate <=> 2-Dehydro-3-deoxy-D-gluconate + H2O (R05606, EC 4.2.1.8). Catalysed by mannonate dehydratase: SCE1572_24450.
* Sedoheptulose 7-phosphate <=> D-glycero-beta-D-manno-Heptose 7-phosphate (R05645, EC 5.3.1.28). Catalysed by D-sedoheptulose 7-phosphate isomerase: SCE1572_22550.
* D-glycero-beta-D-manno-Heptose 1,7-bisphosphate <=> D-glycero-beta-D-manno-Heptose 1-phosphate. D-glycero-beta-D-manno-Heptose 1,7-bisphosphate + H2O <=> D-glycero-beta-D-manno-Heptose 1-phosphate + Orthophosphate (R05647, EC 3.1.3.82). Catalysed by D-glycero-D-manno-heptose 1,7-bisphosphate phosphatase: SCE1572_22555.
* 3-Oxopropanoate <=> Acetyl-CoA. 3-Oxopropanoate + CoA + NAD+ <=> Acetyl-CoA + CO2 + NADH + H+ (R00705, EC 1.2.1.18, 1.2.1.27). Catalysed by malonate-semialdehyde dehydrogenase (acetylating) / methylmalonate-semialdehyde dehydrogenase: SCE1572_24545, SCE1572_37920.
* 3-Oxopropanoate <=> Acetyl-CoA. 3-Oxopropanoate + CoA + NADP+ <=> Acetyl-CoA + CO2 + NADPH + H+ (R00706, EC 1.2.1.18). Catalysed by malonate-semialdehyde dehydrogenase (acetylating) / methylmalonate-semialdehyde dehydrogenase: SCE1572_24545, SCE1572_37920.
* 3-Dehydrosphinganine <=> Sphinganine. Sphinganine + NADP+ <=> 3-Dehydrosphinganine + NADPH + H+ (R02978, EC 1.1.1.102). Catalysed by 3-dehydrosphinganine reductase: SCE1572_27975.
* 3-Dehydro-L-gulonate 6-phosphate <=> L-Xylulose 5-phosphate. 3-Dehydro-L-gulonate 6-phosphate + H+ <=> L-Xylulose 5-phosphate + CO2 (R07125, EC 4.1.1.85). Catalysed by 3-dehydro-L-gulonate-6-phosphate decarboxylase: SCE1572_41400.
* L-Ribulose 5-phosphate <=> D-Xylulose 5-phosphate (R05850, EC 5.1.3.4). Catalysed by L-ribulose-5-phosphate 4-epimerase: sgaE (SCE1572_12000).
* L-Arginine <=> N2-Succinyl-L-arginine. Succinyl-CoA + L-Arginine <=> CoA + N2-Succinyl-L-arginine (R00832, EC 2.3.1.109). Catalysed by arginine N-succinyltransferase: SCE1572_10395.
* N-Succinyl-L-glutamate 5-semialdehyde <=> N-Succinyl-L-glutamate. N-Succinyl-L-glutamate 5-semialdehyde + NAD+ + H2O <=> N-Succinyl-L-glutamate + NADH + H+ (R05049, EC 1.2.1.71). Catalysed by succinylglutamic semialdehyde dehydrogenase: astD (SCE1572_04560).
* L-Serine <=> Pyruvate. L-Serine <=> Pyruvate + Ammonia (R00220, EC 4.3.1.17, 4.3.1.19). Catalysed by L-serine dehydratase: SCE1572_11375; threonine dehydratase: SCE1572_23075.
* 3-Aminopropanal <=> beta-Alanine. 3-Aminopropanal + NAD+ + H2O <=> beta-Alanine + NADH + H+ (R00904, EC 1.2.1.3). Catalysed by aldehyde dehydrogenase (NAD+): SCE1572_30430.
* 8-Amino-7-(carboxyamino)nonanoate <=> Dethiobiotin. 8-Amino-7-(carboxyamino)nonanoate + ATP <=> Dethiobiotin + ADP + Orthophosphate (R12934, EC 6.3.3.3). Catalysed by dethiobiotin synthetase: SCE1572_47470.
* D-Glucose 1-phosphate <=> dTDP-glucose. dTTP + D-Glucose 1-phosphate <=> Diphosphate + dTDP-glucose (R02328, EC 2.7.7.24). Catalysed by glucose-1-phosphate thymidylyltransferase: SCE1572_40050, SCE1572_50100.
* L-Histidine <=> Hercynine. L-Histidine + 3 S-Adenosyl-L-methionine + H+ <=> Hercynine + 3 S-Adenosyl-L-homocysteine (R01169, EC 2.1.1.44). Catalysed by L-histidine Nalpha-methyltransferase: SCE1572_37350.
* UDP-2-acetamido-3-amino-2,3-dideoxy-alpha-D-glucuronate <=> UDP-2,3-diacetamido-2,3-dideoxy-alpha-D-glucuronate. Acetyl-CoA + UDP-2-acetamido-3-amino-2,3-dideoxy-alpha-D-glucuronate <=> CoA + UDP-2,3-diacetamido-2,3-dideoxy-alpha-D-glucuronate (R10100, EC 2.3.1.201). Catalysed by UDP-2-acetamido-3-amino-2,3-dideoxy-glucuronate N-acetyltransferase: SCE1572_42710.
* Decaprenol phosphate + UDP-N-acetyl-D-glucosamine <=> GlcNAc-pyrophosphoryldecaprenol. UDP-N-acetyl-D-glucosamine + Decaprenol phosphate <=> UMP + GlcNAc-pyrophosphoryldecaprenol (R12075, EC 2.7.8.35). Catalysed by UDP-GlcNAc:undecaprenyl-phosphate/decaprenyl-phosphate GlcNAc-1-phosphate transferase: SCE1572_42635.
* gamma-Carotene <=> 1'-Hydroxy-gamma-carotene. gamma-Carotene + H2O <=> 1'-Hydroxy-gamma-carotene (R07516, EC 4.2.1.131). Catalysed by carotenoid 1,2-hydratase: SCE1572_04050.
* S-Adenosyl-L-homocysteine <=> L-Homocysteine. S-Adenosyl-L-homocysteine + H2O <=> Adenosine + L-Homocysteine (R00192, EC 3.13.2.1). Catalysed by adenosylhomocysteinase: SCE1572_18040.
* 1D-myo-Inositol 3-phosphate <=> myo-Inositol. 1D-myo-Inositol 3-phosphate + H2O <=> myo-Inositol + Orthophosphate (R01187, EC 3.1.3.25). Catalysed by myo-inositol-1(or 4)-monophosphatase: SCE1572_05270, SCE1572_44105.
* 5-Hydroxy-L-tryptophan <=> Serotonin. 5-Hydroxy-L-tryptophan <=> Serotonin + CO2 (R02701, EC 4.1.1.28). Catalysed by aromatic-L-amino-acid/L-tryptophan decarboxylase: SCE1572_31205.
* 3,4-Dihydroxy-L-phenylalanine <=> Dopamine. 3,4-Dihydroxy-L-phenylalanine <=> Dopamine + CO2 (R02080, EC 4.1.1.28). Catalysed by aromatic-L-amino-acid/L-tryptophan decarboxylase: SCE1572_31205.
* L-Arginine <=> Guanidinoacetate. L-Arginine + Glycine <=> L-Ornithine + Guanidinoacetate (R00565, EC 2.1.4.1). Catalysed by glycine amidinotransferase: SCE1572_05025, SCE1572_12210.
* Sulfate <=> Adenylyl sulfate. ATP + Sulfate <=> Diphosphate + Adenylyl sulfate (R00529, EC 2.7.7.4). Catalysed by 3'-phosphoadenosine 5'-phosphosulfate synthase: SCE1572_34170.
* Adenylyl sulfate <=> 3'-Phosphoadenylyl sulfate. ATP + Adenylyl sulfate <=> ADP + 3'-Phosphoadenylyl sulfate (R00509, EC 2.7.1.25). Catalysed by adenylylsulfate kinase: SCE1572_35725; 3'-phosphoadenosine 5'-phosphosulfate synthase: SCE1572_34170.
* 3'-Phosphoadenylyl sulfate <=> Sulfite. Thioredoxin + 3'-Phosphoadenylyl sulfate <=> Thioredoxin disulfide + Sulfite + Adenosine 3',5'-bisphosphate (R02021, EC 1.8.4.8). Catalysed by phosphoadenosine phosphosulfate reductase: SCE1572_48405.
* Sulfite <=> Hydrogen sulfide. Hydrogen sulfide + 3 NADP+ + 3 H2O <=> Sulfite + 3 NADPH + 3 H+ (R00858, EC 1.8.1.2). Catalysed by sulfite reductase (NADPH) hemoprotein beta-component: SCE1572_43930.
* Catechol <=> cis,cis-Muconate. Catechol + Oxygen <=> cis,cis-Muconate (R00817, EC 1.13.11.1). Catalysed by catechol 1,2-dioxygenase: SCE1572_31435.
* sn-Glycerol 3-phosphate <=> 1-Acyl-sn-glycerol 3-phosphate. sn-Glycerol 3-phosphate + Acyl-CoA <=> 1-Acyl-sn-glycerol 3-phosphate + CoA (R00851, EC 2.3.1.15). Catalysed by glycerol-3-phosphate O-acyltransferase: SCE1572_45955.
* 1-Acyl-sn-glycerol 3-phosphate <=> Phosphatidate. Phosphatidate + CoA <=> 1-Acyl-sn-glycerol 3-phosphate + Acyl-CoA (R02241, EC 2.3.1.51). Catalysed by 1-acyl-sn-glycerol-3-phosphate acyltransferase: SCE1572_18325, SCE1572_20805, SCE1572_26340.
* (S)-beta-Tyrosyl-[pcp] <=> (S)-3-Chloro-beta-tyrosyl-[pcp]. (S)-beta-Tyrosyl-[pcp] + FADH2 + Cl- + Oxygen + H+ <=> (S)-3-Chloro-beta-tyrosyl-[pcp] + FAD + 2 H2O (R11368, EC 1.14.19.-). Catalysed by FAD-dependent halogenase: SCE1572_25035.
* dTDP-4-dehydro-beta-L-rhamnose <=> dTDP-L-rhamnose. dTDP-L-rhamnose + NADP+ <=> dTDP-4-dehydro-beta-L-rhamnose + NADPH + H+ (R02777, EC 1.1.1.133). Catalysed by dTDP-4-dehydrorhamnose reductase: SCE1572_38575.
* 2,5-Dioxopentanoate <=> 2-Oxoglutarate. 2,5-Dioxopentanoate + NADP+ + H2O <=> 2-Oxoglutarate + NADPH + H+ (R00264, EC 1.2.1.26, 1.2.1.3). Catalysed by aldehyde dehydrogenase (NAD+): SCE1572_30430; 2,5-dioxopentanoate dehydrogenase: SCE1572_47085.
* (S)-1-Pyrroline-5-carboxylate <=> L-Proline. L-Proline + NAD+ <=> (S)-1-Pyrroline-5-carboxylate + NADH + H+ (R01248, EC 1.5.1.2). Catalysed by pyrroline-5-carboxylate reductase: SCE1572_34925.
* alpha-Carotene <=> Zeinoxanthin. alpha-Carotene + 2 Reduced ferredoxin + H+ + Oxygen <=> Zeinoxanthin + 2 Oxidized ferredoxin + H2O (R07530, EC 1.14.15.24). Catalysed by beta-carotene 3-hydroxylase: SCE1572_04045.
* Canthaxanthin <=> Phoenicoxanthin. Canthaxanthin + 2 Reduced ferredoxin + H+ + Oxygen <=> Phoenicoxanthin + 2 Oxidized ferredoxin + H2O (R07568, EC 1.14.15.24). Catalysed by beta-carotene 3-hydroxylase: SCE1572_04045.
* Phoenicoxanthin <=> Astaxanthin. Phoenicoxanthin + 2 Reduced ferredoxin + H+ + Oxygen <=> Astaxanthin + 2 Oxidized ferredoxin + H2O (R07572, EC 1.14.15.24). Catalysed by beta-carotene 3-hydroxylase: SCE1572_04045.
* Chorismate <=> Prephenate (R01715, EC 5.4.99.5). Catalysed by chorismate mutase / prephenate dehydratase: SCE1572_10895, SCE1572_41200, SCE1572_45160.
* Prephenate <=> Phenylpyruvate. Prephenate <=> Phenylpyruvate + H2O + CO2 (R01373, EC 4.2.1.51). Catalysed by chorismate mutase / prephenate dehydratase: SCE1572_10895, SCE1572_41200, SCE1572_45160.
* Phenylpyruvate <=> L-Phenylalanine. L-Phenylalanine + 2-Oxoglutarate <=> Phenylpyruvate + L-Glutamate (R00694, EC 2.6.1.1, 2.6.1.9). Catalysed by aspartate aminotransferase: SCE1572_27315; histidinol-phosphate aminotransferase: SCE1572_25580, SCE1572_50665, SCE1572_50865.
* (R)-2-Aza-beta-tyrosyl-[pcp] <=> (R)-2-Aza-3-chloro-beta-tyrosyl-[pcp]. (R)-2-Aza-beta-tyrosyl-[pcp] + FADH2 + Cl- + Oxygen + H+ <=> (R)-2-Aza-3-chloro-beta-tyrosyl-[pcp] + FAD + 2 H2O (R11393, EC 1.14.19.-). Catalysed by FAD-dependent halogenase: SCE1572_25035.
* L-Arogenate <=> L-Phenylalanine. L-Arogenate <=> L-Phenylalanine + H2O + CO2 (R00691, EC 4.2.1.51). Catalysed by chorismate mutase / prephenate dehydratase: SCE1572_10895, SCE1572_41200, SCE1572_45160.
* L-Glutamate 5-semialdehyde <=> L-Glutamate. L-Glutamate 5-semialdehyde + NADP+ + H2O <=> L-Glutamate + NADPH + H+ (R13148, EC 1.2.1.88). Catalysed by 1-pyrroline-5-carboxylate dehydrogenase: SCE1572_27230.
* myo-Inositol <=> D-Glucuronate. myo-Inositol + Oxygen <=> D-Glucuronate + H2O (R01184, EC 1.13.99.1). Catalysed by inositol oxygenase: SCE1572_29535.
* N-Acylsphingosine <=> Glucosylceramide. UDP-glucose + N-Acylsphingosine <=> UDP + Glucosylceramide (R01497, EC 2.4.1.80). Catalysed by ceramide glucosyltransferase: SCE1572_52210.
* Nitrite <=> Ammonia. Ammonia + 2 H2O + 6 Ferricytochrome c <=> Nitrite + 6 Ferrocytochrome c + 6 H+ (R05712, EC 1.7.2.2). Catalysed by nitrite reductase (cytochrome c-552): SCE1572_09510; cytochrome c nitrite reductase small subunit: SCE1572_09515.
* Thiosulfate <=> Tetrathionate. 2 Thiosulfate + 2 Ferricytochrome c <=> Tetrathionate + 2 Ferrocytochrome c (R00029, EC 1.8.2.2). Catalysed by thiosulfate dehydrogenase: SCE1572_30735.
* UDP-N-acetyl-alpha-D-glucosamine <=> UDP-N-acetyl-D-mannosamine (R00420, EC 5.1.3.14). Catalysed by UDP-N-acetylglucosamine 2-epimerase (non-hydrolysing): SCE1572_13135, SCE1572_14930.
* Hexadecanoic acid <=> Palmitoyl-CoA. ATP + Hexadecanoic acid + CoA <=> AMP + Palmitoyl-CoA + Diphosphate (R01280, EC 6.2.1.3). Catalysed by long-chain-fatty-acid---CoA ligase: SCE1572_06475, SCE1572_32365, SCE1572_49890.
* Ubiquinone + NADH + H+ => Ubiquinol + NAD+. Ubiquinone + NADH + H+ + 4 H+ <=> Ubiquinol + NAD+ + 4 H+ (R11945, EC 7.1.1.2). Catalysed by NADH-quinone oxidoreductase subunit A: SCE1572_03645, SCE1572_51465; NADH-quinone oxidoreductase subunit B: SCE1572_03650, SCE1572_51470; NADH-quinone oxidoreductase subunit C: SCE1572_03655, SCE1572_51475; NADH-quinone oxidoreductase subunit D: SCE1572_03660, SCE1572_51480; NADH-quinone oxidoreductase subunit E: SCE1572_25625; NADH-quinone oxidoreductase subunit F: SCE1572_25620; NADH-quinone oxidoreductase subunit G: SCE1572_03665; NADH-quinone oxidoreductase subunit H: SCE1572_03670, SCE1572_43755; NADH-quinone oxidoreductase subunit I: SCE1572_03675; NADH-quinone oxidoreductase subunit J: SCE1572_25615; NADH-quinone oxidoreductase subunit K: SCE1572_25610, SCE1572_46090; NADH-quinone oxidoreductase subunit L: SCE1572_25470, SCE1572_25605, SCE1572_28615, SCE1572_44000; NADH-quinone oxidoreductase subunit M: SCE1572_25465, SCE1572_25600, SCE1572_43995; NADH-quinone oxidoreductase subunit N: SCE1572_25595, SCE1572_43990; NAD(P)H-quinone oxidoreductase subunit 6: SCE1572_46095; NAD(P)H-quinone oxidoreductase subunit I: SCE1572_46100.
* D-Ribose 5-phosphate <=> 5-Phospho-alpha-D-ribose 1-diphosphate. ATP + D-Ribose 5-phosphate <=> AMP + 5-Phospho-alpha-D-ribose 1-diphosphate (R01049, EC 2.7.6.1). Catalysed by ribose-phosphate pyrophosphokinase: SCE1572_36810, SCE1572_38845, SCE1572_40755.
* 2-Oxoadipate <=> Glutaryl-CoA. 2-Oxoadipate + CoA + NAD+ <=> Glutaryl-CoA + CO2 + NADH + H+ (R01933, EC 1.2.1.-). Catalysed by dihydrolipoyl dehydrogenase: SCE1572_45975; 2-oxoglutarate dehydrogenase E2 component (dihydrolipoamide succinyltransferase): SCE1572_39080.
* Malonyl-[acyl-carrier protein] + Hexadecanoyl-[acp] <=> 3-Oxostearoyl-[acp]. Hexadecanoyl-[acp] + Malonyl-[acyl-carrier protein] <=> 3-Oxostearoyl-[acp] + Acyl-carrier protein + CO2 (R07762, EC 2.3.1.179, 2.3.1.41). Catalysed by 3-oxoacyl-[acyl-carrier-protein] synthase I: SCE1572_06405, SCE1572_18670, SCE1572_19235, SCE1572_30535; 3-oxoacyl-[acyl-carrier-protein] synthase II: SCE1572_15115, SCE1572_22915, SCE1572_25000, SCE1572_35275.
* 3-Oxostearoyl-[acp] <=> (3R)-3-Hydroxyoctadecanoyl-[acyl-carrier protein]. 3-Oxostearoyl-[acp] + NADPH + H+ <=> (3R)-3-Hydroxyoctadecanoyl-[acyl-carrier protein] + NADP+ (R07763, EC 1.1.1.100). Catalysed by 3-oxoacyl-[acyl-carrier protein] reductase: SCE1572_10430, SCE1572_22925, SCE1572_24535, SCE1572_28700, SCE1572_31220, SCE1572_32535, SCE1572_39910, SCE1572_46120, SCE1572_48730, SCE1572_50575, SCE1572_52440.
* (3R)-3-Hydroxyoctadecanoyl-[acyl-carrier protein] <=> (2E)-Octadecenoyl-[acp]. (3R)-3-Hydroxyoctadecanoyl-[acyl-carrier protein] <=> (2E)-Octadecenoyl-[acp] + H2O (R07764, EC 2.3.1.-, 4.2.1.-). Catalysed by 3-hydroxyacyl-[acyl-carrier-protein] dehydratase: SCE1572_17495.
* Retinol <=> Retinal. Retinol + NAD+ <=> Retinal + NADH + H+ (R02124, EC 1.1.1.1). Catalysed by S-(hydroxymethyl)glutathione dehydrogenase / alcohol dehydrogenase: SCE1572_03395, SCE1572_17030, SCE1572_42825.
* Links beta-Carotene and Zeaxanthin. beta-Carotene + 4 Reduced ferredoxin + 2 H+ + 2 Oxygen <=> Zeaxanthin + 4 Oxidized ferredoxin + 2 H2O (R09747, EC 1.14.15.24). Catalysed by beta-carotene 3-hydroxylase: SCE1572_04045.
* CoA <=> Acyl-carrier protein. CoA + Apo-[acyl-carrier protein] <=> Adenosine 3',5'-bisphosphate + Acyl-carrier protein (R01625, EC 2.7.8.7, 2.7.8.-). Catalysed by holo-[acyl-carrier protein] synthase: SCE1572_02530; 4'-phosphopantetheinyl transferase: SCE1572_29425, SCE1572_30750.
* Pantetheine 4'-phosphate <=> Dephospho-CoA. Dephospho-CoA + H2O <=> Pantetheine 4'-phosphate + AMP (R03036, EC 3.6.1.9). Catalysed by nucleoside triphosphate diphosphatase: SCE1572_28640.
* Hexadecanoyl-[acp] <=> Hexadecenoyl-[acyl-carrier protein]. Hexadecanoyl-[acp] + 2 Reduced ferredoxin + Oxygen + 2 H+ <=> Hexadecenoyl-[acyl-carrier protein] + 2 Oxidized ferredoxin + 2 H2O (R08161, EC 1.14.19.2). Catalysed by acyl-[acyl-carrier protein] desaturase: SCE1572_15120.
* Acetoacetyl-CoA <=> Acetoacetate. Succinyl-CoA + Acetoacetate <=> Succinate + Acetoacetyl-CoA (R00410, EC 2.8.3.5). Catalysed by 3-oxoacid CoA-transferase subunit A: SCE1572_34365; 3-oxoacid CoA-transferase subunit B: SCE1572_34370.
* Acetoacetyl-CoA <=> (S)-3-Hydroxybutanoyl-CoA. (S)-3-Hydroxybutanoyl-CoA + NADP+ <=> Acetoacetyl-CoA + NADPH + H+ (R01976, EC 1.1.1.157). Catalysed by 3-hydroxybutyryl-CoA dehydrogenase: SCE1572_02160, SCE1572_45390.
* (S)-3-Hydroxybutanoyl-CoA <=> (R)-3-Hydroxybutanoyl-CoA (R03276, EC 5.1.2.3). Catalysed by 3-hydroxyacyl-CoA dehydrogenase / enoyl-CoA hydratase / 3-hydroxybutyryl-CoA epimerase: fadJ.
* (R)-3-Hydroxybutanoyl-CoA <=> Poly-beta-hydroxybutyrate. n (R)-3-Hydroxybutanoyl-CoA <=> Poly-beta-hydroxybutyrate + n CoA (R04254, EC 2.3.1.304). Catalysed by poly[(R)-3-hydroxyalkanoate] polymerase subunit PhaC: SCE1572_02470.
* Crotonoyl-CoA <=> Butanoyl-CoA. Butanoyl-CoA + NAD+ <=> Crotonoyl-CoA + NADH + H+ (R01171, EC 1.3.1.44). Catalysed by enoyl-[acyl-carrier protein] reductase / trans-2-enoyl-CoA reductase (NAD+): SCE1572_36095.
* 3-Oxopropanoate <=> beta-Alanine. beta-Alanine + 2-Oxoglutarate <=> 3-Oxopropanoate + L-Glutamate (R00908, EC 2.6.1.19, 2.6.1.55). Catalysed by 4-aminobutyrate aminotransferase / (S)-3-amino-2-methylpropionate transaminase / 5-aminovalerate transaminase: SCE1572_46565; 4-aminobutyrate aminotransferase / (S)-3-amino-2-methylpropionate transaminase: SCE1572_51845, SCE1572_51880; taurine---2-oxoglutarate transaminase: SCE1572_38010.
* Methylmalonate <=> (R)-Methylmalonyl-CoA. Methylmalonate + CoA + ATP <=> (R)-Methylmalonyl-CoA + AMP + Diphosphate (R03383, EC 6.2.1.-). Catalysed by malonyl-CoA/methylmalonyl-CoA synthetase: SCE1572_44155.
* Propanoyl-CoA <=> 2-Methylacetoacetyl-CoA. Propanoyl-CoA + Acetyl-CoA <=> CoA + 2-Methylacetoacetyl-CoA (R00927, EC 2.3.1.16). Catalysed by acetyl-CoA acyltransferase: fadI, SCE1572_43690.
* 2,5-Dichloro-4-oxohex-2-enedioate <=> 2,5-Dichloro-carboxymethylenebut-2-en-4-olide. 2,5-Dichloro-carboxymethylenebut-2-en-4-olide + H2O <=> 2,5-Dichloro-4-oxohex-2-enedioate (R06835, EC 3.1.1.45). Catalysed by carboxymethylenebutenolidase: SCE1572_00340, SCE1572_00555, SCE1572_00560, SCE1572_41165.
* L-Glutamate <=> L-Glutamine. L-Glutamine + H2O <=> L-Glutamate + Ammonia (R00256, EC 3.5.1.2, 6.3.5.5). Catalysed by carbamoyl-phosphate synthase large subunit: SCE1572_14500; carbamoyl-phosphate synthase small subunit: SCE1572_14505; phosphoribosylformylglycinamidine synthase subunit PurQ / glutaminase: SCE1572_42515.
* L-Glutamate <=> D-Glutamate (R00260, EC 5.1.1.3). Catalysed by glutamate racemase: SCE1572_28895.
* 2-Oxoglutarate <=> L-Glutamate. 2 L-Glutamate + NADP+ <=> L-Glutamine + 2-Oxoglutarate + NADPH + H+ (R00114, EC 1.4.1.13). Catalysed by glutamate synthase (NADPH) small chain: gltD.
* L-Glutamate <=> (S)-1-Pyrroline-5-carboxylate. (S)-1-Pyrroline-5-carboxylate + NAD+ + 2 H2O <=> L-Glutamate + NADH + H+ (R00707, EC 1.2.1.88). Catalysed by 1-pyrroline-5-carboxylate dehydrogenase: SCE1572_27230.
* 2-Oxoglutarate <=> L-Glutamate. L-Glutamate + NAD+ + H2O <=> 2-Oxoglutarate + Ammonia + NADH + H+ (R00243, EC 1.4.1.3). Catalysed by glutamate dehydrogenase (NAD(P)+): SCE1572_26015, SCE1572_37310.
* Glycine + 2-Oxoglutarate <=> Glyoxylate + L-Glutamate. Glycine + H2O + Oxygen <=> Glyoxylate + Ammonia + Hydrogen peroxide (R00366, EC 1.4.3.3). Catalysed by D-amino-acid oxidase: SCE1572_32730.
* (4R)-4-Hydroxy-2-oxoglutarate <=> L-erythro-4-Hydroxyglutamate. L-erythro-4-Hydroxyglutamate + 2-Oxoglutarate <=> (4R)-4-Hydroxy-2-oxoglutarate + L-Glutamate (R05052, EC 2.6.1.1). Catalysed by aspartate aminotransferase: SCE1572_27315.
* L-erythro-4-Hydroxyglutamate <=> L-1-Pyrroline-3-hydroxy-5-carboxylate. L-1-Pyrroline-3-hydroxy-5-carboxylate + NAD+ + 2 H2O <=> L-erythro-4-Hydroxyglutamate + NADH + H+ (R04444, EC 1.2.1.88). Catalysed by 1-pyrroline-5-carboxylate dehydrogenase: SCE1572_27230.
* L-erythro-4-Hydroxyglutamate <=> L-1-Pyrroline-3-hydroxy-5-carboxylate. L-1-Pyrroline-3-hydroxy-5-carboxylate + NADP+ + 2 H2O <=> L-erythro-4-Hydroxyglutamate + NADPH + H+ (R04445, EC 1.2.1.88). Catalysed by 1-pyrroline-5-carboxylate dehydrogenase: SCE1572_27230.
* L-erythro-4-Hydroxyglutamate <=> L-4-Hydroxyglutamate semialdehyde. L-erythro-4-Hydroxyglutamate + NADH + H+ <=> L-4-Hydroxyglutamate semialdehyde + NAD+ + H2O (R05051, EC 1.2.1.88). Catalysed by 1-pyrroline-5-carboxylate dehydrogenase: SCE1572_27230.
* Glyoxylate <=> Glycolate. Glycolate + Acceptor <=> Glyoxylate + Reduced acceptor (R00476, EC 1.1.99.14). Catalysed by glycolate dehydrogenase FAD-linked subunit: SCE1572_05690, SCE1572_30845.
* L-Serine + Glyoxylate <=> Glycine + Hydroxypyruvate. L-Serine + Pyruvate <=> Hydroxypyruvate + L-Alanine (R00585, EC 2.6.1.51). Catalysed by alanine-glyoxylate transaminase / serine-glyoxylate transaminase / serine-pyruvate transaminase: SCE1572_03275.
* Glycine <=> L-2-Amino-3-oxobutanoic acid. Acetyl-CoA + Glycine <=> CoA + L-2-Amino-3-oxobutanoic acid (R00371, EC 2.3.1.29). Catalysed by glycine C-acetyltransferase: SCE1572_42400.
* Glycine <=> L-Threonine. L-Threonine <=> Glycine + Acetaldehyde (R00751, EC 4.1.2.48). Catalysed by threonine aldolase: SCE1572_12450.
* L-Threonine <=> L-2-Amino-3-oxobutanoic acid. L-Threonine + NAD+ <=> L-2-Amino-3-oxobutanoic acid + NADH + H+ (R01465, EC 1.1.1.103). Catalysed by threonine 3-dehydrogenase: SCE1572_42395.
* Ammonia <=> Hydroxylamine. Ammonia + NAD+ + H2O <=> Hydroxylamine + NADH + H+ (R00143, EC 1.7.99.1). Catalysed by hydroxylamine reductase: SCE1572_05405.
* alpha-Aminopropiononitrile <=> Alanine. alpha-Aminopropiononitrile + 2 H2O <=> Alanine + Ammonia (R03542, EC 3.5.5.1). Catalysed by nitrilase: SCE1572_09890, SCE1572_51170.
* gamma-Amino-gamma-cyanobutanoate <=> Glutamate. gamma-Amino-gamma-cyanobutanoate + 2 H2O <=> Glutamate + Ammonia (R01887, EC 3.5.5.1). Catalysed by nitrilase: SCE1572_09890, SCE1572_51170.
* L-Aspartate <=> D-Aspartate (R00491, EC 5.1.1.13). Catalysed by aspartate racemase: SCE1572_39135.
* Acetate <=> Acetyl adenylate. ATP + Acetate <=> Diphosphate + Acetyl adenylate (R00316, EC 6.2.1.1). Catalysed by acetyl-CoA synthetase: SCE1572_36850, SCE1572_45555.
* Acetyl adenylate <=> Acetyl-CoA. Acetyl adenylate + CoA <=> AMP + Acetyl-CoA (R00236, EC 6.2.1.1). Catalysed by acetyl-CoA synthetase: SCE1572_36850, SCE1572_45555.
* Acetaldehyde <=> Acetate. Acetaldehyde + NAD+ + H2O <=> Acetate + NADH + H+ (R00710, EC 1.2.1.3). Catalysed by aldehyde dehydrogenase (NAD+): SCE1572_30430.
* Phosphonoacetaldehyde <=> Phosphonoacetate. Phosphonoacetaldehyde + NAD+ + H2O <=> Phosphonoacetate + NADH + H+ (R04251, EC 1.2.1.-). Catalysed by phosphonoacetaldehyde dehydrogenase: SCE1572_15270.
* Phosphonoacetate <=> Acetate. Phosphonoacetate + H2O <=> Acetate + Orthophosphate (R00318, EC 3.11.1.2). Catalysed by phosphonoacetate hydrolase: SCE1572_15275.
* Acetyl phosphate <=> Acetate. Acetyl phosphate + H2O <=> Acetate + Orthophosphate (R00317, EC 3.6.1.7). Catalysed by acylphosphatase: SCE1572_45580.
* Pyruvate <=> Acetyl-CoA. Pyruvate + CoA + NAD+ <=> Acetyl-CoA + CO2 + NADH + H+ (R00209, EC 1.2.1.104). Catalysed by pyruvate dehydrogenase E1 component subunit alpha: SCE1572_10010, SCE1572_22850, SCE1572_36815, SCE1572_45980; pyruvate dehydrogenase E1 component subunit beta: SCE1572_10005, SCE1572_22855, SCE1572_36835; dihydrolipoyl dehydrogenase: SCE1572_45975; pyruvate dehydrogenase E2 component (dihydrolipoyllysine-residue acetyltransferase): SCE1572_10000, SCE1572_22860, SCE1572_36840.
* Pyruvate <=> (S)-Lactate. (S)-Lactate + NAD+ <=> Pyruvate + NADH + H+ (R00703, EC 1.1.1.27). Catalysed by L-lactate dehydrogenase: SCE1572_32190.
* Pyruvate <=> L-Cysteine. L-Cysteine + H2O <=> Hydrogen sulfide + Pyruvate + Ammonia (R00782, EC 4.4.1.1). Catalysed by cystathionine gamma-lyase: SCE1572_37200.
* L-Cystine <=> Thiocysteine. L-Cystine + H2O <=> Pyruvate + Ammonia + Thiocysteine (R02408, EC 4.4.1.1). Catalysed by cystathionine gamma-lyase: SCE1572_37200.
* L-Cysteate <=> 3-Sulfopyruvate. L-Cysteate + 2-Oxoglutarate <=> 3-Sulfopyruvate + L-Glutamate (R02433, EC 2.6.1.1). Catalysed by aspartate aminotransferase: SCE1572_27315.
* D-Alanine <=> D-Alanyl-D-alanine. ATP + 2 D-Alanine <=> ADP + Orthophosphate + D-Alanyl-D-alanine (R01150, EC 6.3.2.4). Catalysed by D-alanine-D-alanine ligase: SCE1572_03840, SCE1572_09415, SCE1572_16985, SCE1572_40305.
* D-Cysteine <=> Pyruvate. D-Cysteine + H2O <=> Hydrogen sulfide + Ammonia + Pyruvate (R01874, EC 4.4.1.15). Catalysed by D-cysteine desulfhydrase: SCE1572_26695, SCE1572_36110.
* 3-Sulfinylpyruvate <=> 3-Sulfino-L-alanine. 3-Sulfino-L-alanine + 2-Oxoglutarate <=> 3-Sulfinylpyruvate + L-Glutamate (R02619, EC 2.6.1.1). Catalysed by aspartate aminotransferase: SCE1572_27315.
* L-Cysteine + [Enzyme]-cysteine <=> [Enzyme]-S-sulfanylcysteine. [Enzyme]-cysteine + L-Cysteine <=> [Enzyme]-S-sulfanylcysteine + L-Alanine (R07460, EC 2.8.1.7). Catalysed by cysteine desulfurase: SCE1572_22305, SCE1572_42645.
* Taurine <=> Sulfoacetaldehyde. Taurine + 2-Oxoglutarate <=> Sulfoacetaldehyde + L-Glutamate (R01684, EC 2.6.1.55). Catalysed by taurine---2-oxoglutarate transaminase: SCE1572_38010.
* Mercaptopyruvate <=> L-Cysteine. L-Cysteine + 2-Oxoglutarate <=> Mercaptopyruvate + Glutamate (R00896, EC 2.6.1.1). Catalysed by aspartate aminotransferase: SCE1572_27315.
* Phosphoenolpyruvate <=> Pyruvate. Nucleoside triphosphate + Pyruvate <=> NDP + Phosphoenolpyruvate (R02320, EC 2.7.1.40). Catalysed by pyruvate kinase: SCE1572_27665, SCE1572_31730.
* Oxaloacetate <=> L-Aspartate. L-Aspartate + H2O + Oxygen <=> Oxaloacetate + Ammonia + Hydrogen peroxide (R00357, EC 1.4.3.16). Catalysed by L-aspartate oxidase: SCE1572_04345.
* 2-Oxoglutarate <=> Succinyl-CoA. 2-Oxoglutarate + CoA + NAD+ <=> Succinyl-CoA + CO2 + NADH + H+ (R08549, EC 1.2.1.105). Catalysed by 2-oxoglutarate dehydrogenase E1 component: SCE1572_33890; dihydrolipoyl dehydrogenase: SCE1572_45975; 2-oxoglutarate dehydrogenase E2 component (dihydrolipoamide succinyltransferase): SCE1572_39080.
* D-Glutamate <=> D-Glutamine. D-Glutamine + H2O <=> D-Glutamate + Ammonia (R01579, EC 3.5.1.2). Catalysed by phosphoribosylformylglycinamidine synthase subunit PurQ / glutaminase: SCE1572_42515.
* trans,trans-Farnesyl diphosphate <=> (1E,4S,5E,7R)-Germacra-1(10),5-dien-11-ol. trans,trans-Farnesyl diphosphate + H2O <=> (1E,4S,5E,7R)-Germacra-1(10),5-dien-11-ol + Diphosphate (R07647, EC 4.2.3.22). Catalysed by germacradienol/geosmin synthase: SCE1572_16350.
* 2-Hydroxy-2,4-pentadienoate <=> 2-Hydroxy-6-oxonona-2,4-diene-1,9-dioate. 2-Hydroxy-2,4-pentadienoate + Succinate <=> 2-Hydroxy-6-oxonona-2,4-diene-1,9-dioate + H2O (R02603, EC 3.7.1.14). Catalysed by 2-hydroxy-6-oxonona-2,4-dienedioate hydrolase: SCE1572_28500.
* 2-Methylpropanoyl-CoA <=> 2-Methylprop-2-enoyl-CoA. 2-Methylpropanoyl-CoA + Acceptor <=> 2-Methylprop-2-enoyl-CoA + Reduced acceptor (R02661, EC 1.3.8.7). Catalysed by acyl-CoA dehydrogenase: SCE1572_12180, SCE1572_17460, SCE1572_29495.
* 2-Methylprop-2-enoyl-CoA <=> (S)-3-Hydroxyisobutyryl-CoA. 2-Methylprop-2-enoyl-CoA + H2O <=> (S)-3-Hydroxyisobutyryl-CoA (R04224, EC 4.2.1.17). Catalysed by 3-hydroxyacyl-CoA dehydrogenase / enoyl-CoA hydratase / 3-hydroxybutyryl-CoA epimerase: fadJ.
* (S)-Methylmalonate semialdehyde <=> Propanoyl-CoA. (S)-Methylmalonate semialdehyde + CoA + NAD+ <=> Propanoyl-CoA + CO2 + NADH + H+ (R00935, EC 1.2.1.27). Catalysed by malonate-semialdehyde dehydrogenase (acetylating) / methylmalonate-semialdehyde dehydrogenase: SCE1572_24545, SCE1572_37920.
* (S)-Methylmalonate semialdehyde <=> Methylmalonate. (S)-Methylmalonate semialdehyde + NAD+ + H2O <=> Methylmalonate + NADH + H+ (R03869, EC 1.2.1.3). Catalysed by aldehyde dehydrogenase (NAD+): SCE1572_30430.
* (S)-Methylmalonate semialdehyde <=> L-3-Aminoisobutanoate. L-3-Aminoisobutanoate + 2-Oxoglutarate <=> (S)-Methylmalonate semialdehyde + L-Glutamate (R04188, EC 2.6.1.22). Catalysed by 4-aminobutyrate aminotransferase / (S)-3-amino-2-methylpropionate transaminase / 5-aminovalerate transaminase: SCE1572_46565; 4-aminobutyrate aminotransferase / (S)-3-amino-2-methylpropionate transaminase: SCE1572_51845, SCE1572_51880.
* Phosphatidylcholine <=> Phosphatidate. Phosphatidylcholine + H2O <=> Phosphatidate + Choline (R01310, EC 3.1.4.4). Catalysed by phospholipase D1/2: SCE1572_33540.
* Phenylpyruvate <=> 2-Hydroxyphenylacetate. Phenylpyruvate + Oxygen <=> 2-Hydroxyphenylacetate + CO2 (R01372, EC 1.13.11.27). Catalysed by 4-hydroxyphenylpyruvate dioxygenase: SCE1572_19480, SCE1572_35535.
* 2-Phenylacetamide <=> Phenylacetic acid. 2-Phenylacetamide + H2O <=> Phenylacetic acid + Ammonia (R02540, EC 3.5.1.4). Catalysed by amidase: SCE1572_24055, SCE1572_29850.
* L-Phenylalanine <=> N-Acetyl-L-phenylalanine. Acetyl-CoA + L-Phenylalanine <=> CoA + N-Acetyl-L-phenylalanine (R00693, EC 2.3.1.53). Catalysed by L-phenylalanine/L-methionine N-acetyltransferase: SCE1572_25410.
* L-Phenylalanine <=> Phenethylamine. L-Phenylalanine <=> Phenethylamine + CO2 (R00699, EC 4.1.1.28). Catalysed by aromatic-L-amino-acid/L-tryptophan decarboxylase: SCE1572_31205.
* L-Tyrosine + 3,4-Dihydroxy-L-phenylalanine <=> Dopaquinone. 3,4-Dihydroxy-L-phenylalanine + L-Tyrosine + Oxygen <=> Dopaquinone + 3,4-Dihydroxy-L-phenylalanine + H2O (R02078, EC 1.10.3.1). Catalysed by polyphenol oxidase: SCE1572_16080, SCE1572_21150.
* (S)-4-Hydroxymandelate <=> 4-Hydroxyphenylglyoxylate. (S)-4-Hydroxymandelate + Oxygen <=> 4-Hydroxyphenylglyoxylate + Hydrogen peroxide (R06633, EC 1.1.3.46). Catalysed by 4-hydroxymandelate oxidase: SCE1572_44330.
